Path2Models BMID000000142484: Cyanoamino acid metabolism
Organism: Chlamydia trachomatis D/SotonD5
1 reaction and 2 genes.
The model assigns no subsystems; reactions are grouped by the KEGG pathway of their KEGG reaction, so a group may be only a fragment of its pathway. Arrows are two-way because the pipeline did not curate directions.

reaction | equation | compartment | EC | gene rule | PMID
MNXR2619_i: 5,10-Methylenetetrahydrofolate:glycine hydroxymethyltransferase | (6R)-5,10-methylenetetrahydrofolate + H2O + glycine <=> L-serine + (6S)-5,6,7,8-tetrahydrofolate | intracellular | 2.1.2.1 | SOTOND5_00456 or MetaCyc_GJU4_458_MONOMER | -